A KEGG organism pathway
Organism: Bacillus sp. E25 (Prokaryotes > Bacteria > Bacilli > Bacillus)
The steps and any description are KEGG's general ones. This genome's genes are matched to them by orthology.

## Reaction sequence 1 (genes listed for only part of it)
Step 1: D-Glucose 1-phosphate => UDP-glucose. UTP + D-Glucose 1-phosphate <=> Diphosphate + UDP-glucose (R00289, EC 2.7.7.9). Catalysed by UTP--glucose-1-phosphate uridylyltransferase: galU (DPQ26_27565), galU (DPQ26_29335).
Step 2: UDP-glucose => Amylose. Reaction R00292. No gene is listed for this step.
Step 3: From the substrate of step 1: D-Glucose 1-phosphate => ADP-glucose. ATP + D-Glucose 1-phosphate <=> Diphosphate + ADP-glucose (R00948, EC 2.7.7.27). Catalysed by glucose-1-phosphate adenylyltransferase: DPQ26_27310, DPQ26_27315.
Step 4: ADP-glucose => Amylose. ADP-glucose + Amylose <=> ADP + Amylose (R02421, EC 2.4.1.21). Catalysed by starch synthase: glgA (DPQ26_27305).
Step 5: Amylose <=> Starch (R02110, EC 2.4.1.18). Catalysed by 1,4-alpha-glucan branching enzyme: glgB (DPQ26_27320).

## Reaction sequence 2
Step 1: Starch => D-Glucose 1-phosphate. Starch + Orthophosphate <=> Amylose + D-Glucose 1-phosphate (R02111, EC 2.4.1.1). Catalysed by glycogen phosphorylase: DPQ26_27300; pullulanase: pulA (DPQ26_15070), pulA (DPQ26_26430).
Step 2: D-Glucose 1-phosphate <=> D-Glucose 6-phosphate (R08639, EC 5.4.2.2). Catalysed by phosphoglucomutase: DPQ26_27570.

## Further reactions
* D-Glucose 1-phosphate => CDP-glucose. CTP + D-Glucose 1-phosphate <=> Diphosphate + CDP-glucose (R00956, EC 2.7.7.33). Catalysed by glucose-1-phosphate cytidylyltransferase: DPQ26_20355.
* D-Glucose => D-Glucose 6-phosphate. ATP + D-Glucose <=> ADP + D-Glucose 6-phosphate (R00299, EC 2.7.1.2). Catalysed by glucokinase: DPQ26_24255.
* D-Glucose 6-phosphate <=> D-Fructose 6-phosphate (R00771, EC 5.3.1.9). Catalysed by glucose-6-phosphate isomerase: DPQ26_27465.
* alpha,alpha'-Trehalose 6-phosphate => D-Glucose + D-Glucose 6-phosphate. H2O + alpha,alpha'-Trehalose 6-phosphate <=> D-Glucose + D-Glucose 6-phosphate (R00837, EC 3.2.1.93). Catalysed by trehalose-6-phosphate hydrolase: treC (DPQ26_03460).
* alpha,alpha-Trehalose => alpha,alpha'-Trehalose 6-phosphate. alpha,alpha-Trehalose + Protein N(pi)-phospho-L-histidine <=> alpha,alpha'-Trehalose 6-phosphate + Protein histidine (R02780, EC 2.7.1.201). Catalysed by sugar PTS system EIIA component: DPQ26_29570; trehalose PTS system EIIBC or EIIBCA component: DPQ26_03455.
* Cellobiose => 6-Phospho-beta-D-glucosyl-(1,4)-D-glucose. Protein N(pi)-phospho-L-histidine + Cellobiose <=> Protein histidine + 6-Phospho-beta-D-glucosyl-(1,4)-D-glucose (R11172, EC 2.7.1.205). Catalysed by cellobiose PTS system EIIA component: DPQ26_04270, DPQ26_28980, DPQ26_29005; cellobiose PTS system EIIB component: DPQ26_04275, DPQ26_12065, DPQ26_28990, DPQ26_29015; cellobiose PTS system EIIC component: DPQ26_04280, DPQ26_12070, celB (DPQ26_28985), celB (DPQ26_29010).
* 6-Phospho-beta-D-glucosyl-(1,4)-D-glucose => D-Glucose 6-phosphate + D-Glucose. 6-Phospho-beta-D-glucosyl-(1,4)-D-glucose + H2O <=> D-Glucose + D-Glucose 6-phosphate (R00839, EC 3.2.1.86). Catalysed by 6-phospho-beta-glucosidase: DPQ26_28975.
* Cellulose => Cellodextrin. Cellulose + H2O <=> Cellulose + Cellodextrin (R11307, EC 3.2.1.4). Catalysed by endoglucanase: DPQ26_20405.
* Cellodextrin <=> Cellobiose (R11308, EC 3.2.1.4). Catalysed by endoglucanase: DPQ26_20405.
* Starch <=> Dextrin + Maltose (R02112, EC 3.2.1.1, 3.2.1.133). Catalysed by alpha-amylase: DPQ26_20110; cyclomaltodextrinase / maltogenic alpha-amylase / neopullulanase: DPQ26_22970.
* Maltose => D-Glucose. Maltose + H2O <=> 2 D-Glucose (R00028, EC 3.2.1.20). Catalysed by alpha-glucosidase: DPQ26_02395.
* Maltose => Maltose 6'-phosphate. Protein N(pi)-phospho-L-histidine + Maltose <=> Protein histidine + Maltose 6'-phosphate (R04111, EC 2.7.1.208). Catalysed by sugar PTS system EIIA component: DPQ26_29570; maltose PTS system EIICB or EIICBA component: DPQ26_02400.
* Maltose 6'-phosphate => Maltose. Maltose 6'-phosphate + H2O <=> Maltose + Orthophosphate (R10486, EC 3.1.3.90). Catalysed by maltose 6'-phosphate phosphatase: DPQ26_02405.
* Dextrin => D-Glucose. Dextrin + H2O <=> D-Glucose + Dextrin (R01791, EC 3.2.1.10). Catalysed by oligo-1,6-glucosidase: DPQ26_22975.
* Starch <=> Cyclomaltodextrin (R11260, EC 2.4.1.19). Catalysed by cyclomaltodextrin glucanotransferase: DPQ26_13230.
* Cyclomaltodextrin => Maltodextrin. Cyclomaltodextrin + H2O <=> Maltodextrin (R03122, EC 3.2.1.54). Catalysed by cyclomaltodextrinase / maltogenic alpha-amylase / neopullulanase: DPQ26_22970.
* Maltodextrin => Maltose. Maltodextrin + H2O <=> Maltose (R11262, EC 3.2.1.1, 3.2.1.133). Catalysed by alpha-amylase: DPQ26_20110; cyclomaltodextrinase / maltogenic alpha-amylase / neopullulanase: DPQ26_22970.
* Sucrose => D-Glucose + D-Fructose. Sucrose + H2O <=> D-Fructose + D-Glucose (R00801, EC 3.2.1.10, 3.2.1.20). Catalysed by oligo-1,6-glucosidase: DPQ26_22975; alpha-glucosidase: DPQ26_02395.
* Sucrose => Sucrose 6-phosphate. Sucrose + Protein N(pi)-phospho-L-histidine <=> Sucrose 6-phosphate + Protein histidine (R00811, EC 2.7.1.211). Catalysed by sucrose PTS system EIIBCA or EIIBC component: DPQ26_04430.
* Isomaltose => D-Glucose. Isomaltose + H2O <=> alpha-D-Glucose + D-Glucose (R01718, EC 3.2.1.10). Catalysed by oligo-1,6-glucosidase: DPQ26_22975.

Name of this pathway: Starch and sucrose metabolism - Bacillus sp. E25
KEGG pathway baez00500
Class: Metabolism > Carbohydrate metabolism

## Modules complete in this genome
* Glycogen biosynthesis, glucose-1P => glycogen/starch (M00854)
